One subsystem of SRR9205972.asm1 (Gibbons-Lab/2021_microbiome_course_data), a genome-scale metabolic model of an organism or community that the file does not name: 8 reactions and 5 genes.
The model file names no subsystems; reactions are grouped by the subsystem or pathway that their identifiers have in BiGG, VMH, KEGG or MetaCyc, so a group may be only a fragment of its pathway.

- DGDP + H+ + Phosphoenolpyruvate -> DGTP + Pyruvate in the cytosol. DGTP:pyruvate 2-O-phosphotransferase, cytosol (EC 2.7.1.40), encoded by k141_13_57.
- Allantoin [extracellular space] + H+ [extracellular space] -> Allantoin [cytosol] + H+ [cytosol]. Allantoin transport in via proton symport, no gene assigned.
- ADP + ATP + 4 H+ -> P1,P3-Bis(5-adenosyl) triphosphate + Diphosphate in the cytosol. AP3S, encoded by k141_69_160.
- H2O + P1,P3-Bis(5-adenosyl) triphosphate -> ADP + AMP + 5 H+ in the cytosol. TPHAP, no gene assigned.
- ATP + Deoxyguanosine -> ADP + DGMP + H+ in the cytosol. Deoxyguanosine kinase (EC 2.7.1.113, 2.7.1.145, 2.7.1.74), encoded by k141_13_38 or k141_53_161.
- ATP + GTP + 6 H+ -> AMP + PppGpp in the cytosol. GDPDPKE, encoded by k141_53_195.
- H2O + PppGpp -> GTP + 7 H+ + Diphosphate in the cytosol. PPGPPDPE, encoded by k141_53_195.
- DADP + H+ + Phosphoenolpyruvate -> DATP + Pyruvate in the cytosol. DATP:pyruvate O2-phosphotransferase Purine metabolism EC:2.7.1.40, encoded by k141_13_57.

Subsystem: Purine metabolism